Tyrosine, Tryptophan, and Phenylalanine Metabolism in an organism or community that the file does not name
Subsystem of P1_G5 (Mvgnu/glyclact), a genome-scale metabolic model of an organism or community that the file does not name. It holds 23 reactions and 31 genes.
The model file names no subsystems; reactions are grouped by the subsystem or pathway that their identifiers have in BiGG, VMH, KEGG or MetaCyc, so a group may be only a fragment of its pathway.

reaction | equation | compartment | EC | gene rule | PMID
Amidase | H2O + 2 Phenylacetamide -> Ammonium + Phenylacetic acid | cytosol | 3.5.1.11, 3.5.1.4 | IMGEGHBA_04637 | -
3-deoxy-D-arabino-heptulosonate 7-phosphate synthetase | D-Erythrose 4-phosphate + H2O + Phosphoenolpyruvate -> 2-Dehydro-3-deoxy-D-arabino-heptonate 7-phosphate + Phosphate | cytosol | 2.5.1.54 | IMGEGHBA_00595 | -
3-dehydroquinate synthase | 2-Dehydro-3-deoxy-D-arabino-heptonate 7-phosphate -> 3-Dehydroquinate + Phosphate | cytosol | 4.2.3.4 | IMGEGHBA_01292 | -
3-dehydroquinate dehydratase, irreversible | 3-Dehydroquinate -> 3-Dehydroshikimate + H2O | cytosol | 4.2.1.10 | IMGEGHBA_00677 or IMGEGHBA_01159 | -
Shikimate dehydrogenase | 3-Dehydroshikimate + H+ + Nicotinamide adenine dinucleotide phosphate - reduced <-> Nicotinamide adenine dinucleotide phosphate + Shikimate | cytosol | 1.1.1.25, 1.1.1.282 | IMGEGHBA_01336 or IMGEGHBA_02362 | -
Shikimate kinase | ATP + Shikimate -> ADP + H+ + Shikimate 5-phosphate | cytosol | 2.7.1.71 | IMGEGHBA_01293 | -
3-phosphoshikimate 1-carboxyvinyltransferase | Phosphoenolpyruvate + Shikimate 5-phosphate <-> 5-O-(1-Carboxyvinyl)-3-phosphoshikimate + Phosphate | cytosol | 2.5.1.19 | IMGEGHBA_01511 | -
Chorismate synthase | 5-O-(1-Carboxyvinyl)-3-phosphoshikimate -> Chorismate + Phosphate | cytosol | 4.2.3.5 | IMGEGHBA_01124 | -
Anthranilate synthase | Chorismate + L-Glutamine -> Anthranilate + L-Glutamate + H+ + Pyruvate | cytosol | 4.1.3.27 | IMGEGHBA_02937 | -
Anthranilate phosphoribosyltransferase | Anthranilate + 5-Phospho-alpha-D-ribose 1-diphosphate -> Diphosphate + N-(5-Phospho-D-ribosyl)anthranilate | cytosol | 2.4.2.18 | IMGEGHBA_00463 or IMGEGHBA_02937 | -
Phosphoribosylanthranilate isomerase (irreversible) | N-(5-Phospho-D-ribosyl)anthranilate -> 1-(2-Carboxyphenylamino)-1-deoxy-D-ribulose 5-phosphate | cytosol | 5.3.1.24 | IMGEGHBA_01399 | -
Indole-3-glycerol-phosphate synthase | 1-(2-Carboxyphenylamino)-1-deoxy-D-ribulose 5-phosphate + H+ -> C'-(3-Indolyl)-glycerol 3-phosphate + CO2 + H2O | cytosol | 4.1.1.48 | IMGEGHBA_00462 | -
Tryptophan synthase (indoleglycerol phosphate) | C'-(3-Indolyl)-glycerol 3-phosphate + L-Serine -> Glyceraldehyde 3-phosphate + H2O + L-Tryptophan | cytosol | 4.2.1.20 | IMGEGHBA_01398 | -
Tryptophan synthase (indoleglycerol phosphate) | C'-(3-Indolyl)-glycerol 3-phosphate -> Glyceraldehyde 3-phosphate + Indole | cytosol | 4.1.2.8, 4.2.1.20 | IMGEGHBA_01396 and IMGEGHBA_01398 | -
Tryptophan synthase (indole) | Indole + L-Serine -> H2O + L-Tryptophan | cytosol | 4.2.1.122, 4.2.1.20 | IMGEGHBA_01398 or (IMGEGHBA_01396 and IMGEGHBA_01398) | -
Phenylalanine transaminase | 2-Oxoglutarate + L-Phenylalanine <-> L-Glutamate + Phenylpyruvate | cytosol | 2.6.1.1, 2.6.1.5, 2.6.1.57, 2.6.1.9 | IMGEGHBA_00117 or IMGEGHBA_00674 or IMGEGHBA_00947 or IMGEGHBA_01206 or IMGEGHBA_01434 or IMGEGHBA_01796 or IMGEGHBA_02927 or IMGEGHBA_02936 | -
Tyrosine transaminase | 2-Oxoglutarate + L-Tyrosine <-> 3-(4-Hydroxyphenyl)pyruvate + L-Glutamate | cytosol | 2.6.1.1, 2.6.1.5, 2.6.1.57, 2.6.1.9 | IMGEGHBA_00117 or IMGEGHBA_00674 or IMGEGHBA_00947 or IMGEGHBA_01206 or IMGEGHBA_01434 or IMGEGHBA_01796 or IMGEGHBA_02927 or IMGEGHBA_02936 | -
Tyrosine transaminase  irreversible | 3-(4-Hydroxyphenyl)pyruvate + L-Glutamate -> 2-Oxoglutarate + L-Tyrosine | cytosol | 2.6.1.1, 2.6.1.5, 2.6.1.57, 2.6.1.9 | IMGEGHBA_00117 | -
Chorismate mutase | Chorismate -> Prephenate | cytosol | 5.4.99.5 | IMGEGHBA_03986 | -
Prephenate dehydrogenase | Nicotinamide adenine dinucleotide + Prephenate -> 3-(4-Hydroxyphenyl)pyruvate + CO2 + Nicotinamide adenine dinucleotide - reduced | cytosol | 1.3.1.12 | IMGEGHBA_01207 or IMGEGHBA_01511 or IMGEGHBA_03075 or IMGEGHBA_03986 | -
Prephenate dehydratase | H+ + Prephenate -> CO2 + H2O + Phenylpyruvate | cytosol | 4.2.1.51, 4.2.1.91 | IMGEGHBA_01497 | -
Indole 3 pyruvate decarboxylase | H+ + Indolepyruvate <-> CO2 + Indole 3 acetaldehyde | cytosol | 4.1.1.43, 4.1.1.74 | - | -
Aldehyde dehydrogenase  indole 3 acetaldehyde  NADP | H2O + Indole 3 acetaldehyde + Nicotinamide adenine dinucleotide phosphate -> 2 H+ + Indole 3 acetate + Nicotinamide adenine dinucleotide phosphate - reduced | cytosol | 1.2.1.5 | IMGEGHBA_01681 or IMGEGHBA_02439 or IMGEGHBA_03458 | -

Genes: IMGEGHBA_01681, IMGEGHBA_02439, IMGEGHBA_03458, IMGEGHBA_04637, IMGEGHBA_00463, IMGEGHBA_02937, IMGEGHBA_03986, IMGEGHBA_01124, IMGEGHBA_00595, IMGEGHBA_01292, IMGEGHBA_00677, IMGEGHBA_01159, IMGEGHBA_00462, IMGEGHBA_00117, IMGEGHBA_00674, IMGEGHBA_00947, IMGEGHBA_01206, IMGEGHBA_01434, IMGEGHBA_01796, IMGEGHBA_02927, IMGEGHBA_02936, IMGEGHBA_01207, IMGEGHBA_01511, IMGEGHBA_03075, IMGEGHBA_01497, IMGEGHBA_01399, IMGEGHBA_01336, IMGEGHBA_02362, IMGEGHBA_01293, IMGEGHBA_01398, IMGEGHBA_01396